A KEGG organism pathway
Organism: Bacillus sp. Man122 (Prokaryotes > Bacteria > Bacilli > Bacillus)
Projected from a reference pathway through KEGG orthologs, so not all of it need apply to this organism.
Only part of this genome's gene assignments is listed here.

## Genes
secE (MAK48_00645): preprotein translocase subunit SecE [K03073]
secG (MAK48_17365): preprotein translocase subunit SecG [K03075]
secY (MAK48_00825): preprotein translocase subunit SecY [K03076]
ftsY (MAK48_08620): fused signal recognition particle receptor [K03110]
tatAD (MAK48_01565): sec-independent protein translocase protein TatA [K03116]
tatAY (MAK48_03310): sec-independent protein translocase protein TatA [K03116]
tatAC (MAK48_09785): sec-independent protein translocase protein TatA [K03116]
yajC (MAK48_14175): preprotein translocase subunit YajC [K03210]

Name of this pathway: Bacterial secretion system - Bacillus sp. Man122
KEGG pathway bacm03070
Class: Environmental Information Processing > Membrane transport
